N-Glycan biosynthesis in Pseudomonas aeruginosa PAO1
Subsystem of pair8_60-340REF (csiro/PLUM), a genome-scale metabolic model of Pseudomonas aeruginosa PAO1. It holds 6 reactions.
The model file names no subsystems; reactions are grouped by the subsystem or pathway that their identifiers have in BiGG, VMH, KEGG or MetaCyc, so a group may be only a fragment of its pathway.

1. Glycolipid 1,2-alpha-D-mannosyltransferase (liver) (G12MT1_L)
   GDP-D-mannose + 0.1 (alpha-D-mannosyl)2-beta-D-mannosyl-diacetylchitobiosyldiphosphodolichol, human liver homolog → 0.1 (alpha-D-mannosyl)3-beta-D-mannosyl-diacetylchitodiphosphodolichol, human liver homolog + GDP + H+  (cytosol)

2. Dolichol kinase, human (uterus) (DOLK_U)
   0.1 Dolichol, human uterine homolog + CTP → CDP C9H12N3O11P2 + 0.1 Dolichol phosphate, human uterine homolog + H+  (cytosol)

3. Geranylgeranyltransferase (liver) (GGT_L)
   17.6 Isopentenyl diphosphate + Trans,trans,cis-Geranylgeranyl diphosphate → 0.1 Dehydrodolichol diphosphate, human liver homolog + 17.6 Diphosphate  (cytosol)

4. Glycolipid 1,2-alpha-D-mannosyltransferase (G12MT1_cho), EC 2.4.1.131
   (alpha-D-mannosyl)2-beta-D-mannosyl-diacetylchitobiosyldiphosphodolichol + GDP-D-mannose → (alpha-D-mannosyl)3-beta-D-mannosyl-diacetylchitodiphosphodolichol + GDP + H+  (cytosol)

5. Dolichol kinase, human (liver) (DOLK_L)
   0.1 Dolichol, human liver homolog + CTP → 0.1 Dolichol phosphate, human liver homolog + CDP C9H12N3O11P2 + H+  (cytosol)

6. Chitobiosyldiphosphodolichol beta-mannosyltransferase (BDMT_c)
   PP-Dol(-a1)GlcNAc(4-b1)GlcNAc + GDP-D-mannose → Beta-D-Mannosyldiacetylchitobiosyldiphosphodolichol + GDP + H+  (cytosol)